Porphyrin and chlorophyll metabolism in Limosilactobacillus fermentum CECT 5716
Subsystem of Lactobacillus fermentum CECT 5716 (Tjmoutinho/Lactobacillus), a genome-scale metabolic model of Limosilactobacillus fermentum CECT 5716. It holds 17 reactions and 3 genes.
The model file names no subsystems; reactions are grouped by the subsystem or pathway that their identifiers have in BiGG, VMH, KEGG or MetaCyc, so a group may be only a fragment of its pathway.

- ATP + L-Glutamate + tRNA-Glu => PPi + AMP + H+ + L-Glutamyl-tRNA-Glu in the cytosol. L-Glutamate:tRNA(Glu) ligase (AMP-forming) (EC 6.1.1.17, 6.1.1.24), encoded by 712938_._3_._peg_._218.
- 2 H+ + Cobalt-precorrin 8 <=> Cobyrinate in the cytosol. precorrin-8X methylmutase (EC 5.4.1.2, 5.4.99.60), encoded by 712938_._3_._peg_._335.
- 3 H+ + Precorrin 8 <=> Hydrogenobyrinate in the cytosol. Precorrin 8X 11,12-methylmutase (EC 5.4.1.2, 5.4.99.61), encoded by 712938_._3_._peg_._335.
- ATP + H+ + Cobinamide => Triphosphate + Adenosyl cobinamide in the cytosol. ATP:cobinamide Cobeta-adenosyltransferase (EC 2.5.1.17), no gene assigned.
- ATP + Adenosyl cobinamide <=> ADP + H+ + Adenosyl cobinamide phosphate in the cytosol. Adenosyl cobinamide kinase (EC 2.7.1.156), encoded by 712938_._3_._peg_._1949.
- GTP + Adenosyl cobinamide <=> GDP + H+ + Adenosyl cobinamide phosphate in the cytosol. rxn04413 (EC 2.7.1.156), encoded by 712938_._3_._peg_._1949.
- GTP + Adenosyl cobinamide phosphate => PPi + H+ + Adenosylcobinamide-GDP in the cytosol. Adenosyl cobinamide phosphate guanyltransferase (EC 2.7.7.62), no gene assigned.
- alpha-Ribazole + Adenosylcobinamide-GDP => H+ + GMP + Calomide in the cytosol. Adenosylcobalamin 5'-phosphate synthase (EC 2.7.8.26), no gene assigned.
- Heme + 2 H+ => Protoporphyrin + Fe2+ in the cytosol. protoheme ferro-lyase (protoporphyrin-forming) (EC 4.99.1.1), no gene assigned.
- 6 H2O + 2 Protoporphyrin => 3 O2 + 2 ProtoporphyrinogenIX in the cytosol. Protoporphyrinogen-IX:oxygen oxidoreductase (EC 1.3.3.4), no gene assigned.
- 2 H2O + 2 CO2 + ProtoporphyrinogenIX => O2 + 2 H+ + CoproporphyrinogenIII in the cytosol. Coproporphyrinogen:oxygen oxidoreductase(decarboxylating) (EC 1.3.3.3), no gene assigned.
- 4 CO2 + CoproporphyrinogenIII => 4 H+ + UroporphyrinogenIII in the cytosol. Uroporphyrinogen-III carboxy-lyase (EC 4.1.1.37), no gene assigned.
- 2 S-Adenosyl-L-methionine + UroporphyrinogenIII => 2 S-Adenosyl-homocysteine + H+ + Precorrin 2 in the cytosol. S-Adenosyl-L-methionine:uroporphyrin-III C-methyltransferase (EC 2.1.1.107), no gene assigned.
- NAD + Precorrin 2 => NADH + 2 H+ + Sirohydrochlorin in the cytosol. S-Adenosyl-L-methionine:uroporphyrin-III C-methyltransferase (EC 1.3.1.76), no gene assigned.
- Sirohydrochlorin + Fe2+ => 2 H+ + Siroheme in the cytosol. S-Adenosyl-L-methionine:uroporphyrin-III C-methyltransferase (EC 4.99.1.4), no gene assigned.
- Nicotinate ribonucleotide + Dimethylbenzimidazole => H+ + Niacin + alpha-Ribazole 5'-phosphate in the cytosol. Nicotinate-nucleotide:dimethylbenzimidazole phospho-D-ribosyltransferase (EC 2.4.2.21), no gene assigned.
- H2O + alpha-Ribazole 5'-phosphate => Phosphate + alpha-Ribazole in the cytosol. alpha-ribazole 5-phosphate phosphatase (EC 3.1.3.73), no gene assigned.

Genes: 712938_._3_._peg_._218, 712938_._3_._peg_._1949, 712938_._3_._peg_._335